A KEGG organism pathway
Organism: Klebsiella pneumoniae subsp. pneumoniae 1084 (serotype K1) (Prokaryotes > Bacteria > Enterobacteria > Klebsiella)
The steps and any description are KEGG's general ones. This genome's genes are matched to them by orthology.

Reaction sequence 1 (genes listed for only part of it):
1. Toluene => Benzyl alcohol. Reaction R02550. No gene is listed for this step.
2. Benzyl alcohol => Benzaldehyde. Benzyl alcohol + NAD+ <=> Benzaldehyde + NADH + H+ (R01763, EC 1.1.1.90). Catalysed by aryl-alcohol dehydrogenase: A79E_2303.
3. Benzaldehyde => Benzoate. Benzaldehyde + NAD+ + H2O <=> Benzoate + NADH + H+ (R01419, EC 1.2.1.28). Catalysed by benzaldehyde dehydrogenase (NAD): A79E_2329.

Further reactions:
  3-Hydroxybenzaldehyde => 3-Hydroxybenzoate. 3-Hydroxybenzaldehyde + NAD+ + H2O <=> 3-Hydroxybenzoate + NADH + H+ (R07667, EC 1.2.1.28). Catalysed by benzaldehyde dehydrogenase (NAD): A79E_2329.
  4-Hydroxybenzaldehyde => 4-Hydroxybenzoate. 4-Hydroxybenzaldehyde + NAD+ + H2O <=> 4-Hydroxybenzoate + NADH + H+ (R01293, EC 1.2.1.28). Catalysed by benzaldehyde dehydrogenase (NAD): A79E_2329.
  4-Methylcatechol => 3-Methyl-cis,cis-hexadienedioate. 4-Methylcatechol + Oxygen <=> 3-Methyl-cis,cis-hexadienedioate (R05299, EC 1.13.11.1). Catalysed by catechol 1,2-dioxygenase: A79E_2372.
  3-Methyl-cis,cis-hexadienedioate => 4-Methylmuconolactone. 4-Methylmuconolactone <=> 3-Methyl-cis,cis-hexadienedioate (R05300, EC 5.5.1.1). Catalysed by muconate cycloisomerase: A79E_2370.
  3-Methyl-cis,cis-hexadienedioate <=> 3-Methylmuconolactone (R09229, EC 5.5.1.1). Catalysed by muconate cycloisomerase: A79E_2370.
  3-Chloro-2-methyldienelactone => 3-Chloro-2-methylmaleylacetate. 3-Chloro-2-methyldienelactone + H2O <=> 3-Chloro-2-methylmaleylacetate (R09220, EC 3.1.1.45). Catalysed by carboxymethylenebutenolidase: A79E_4862, A79E_0701.
  2-Chloro-5-methyl-cis-dienelactone => 2-Chloro-5-methylmaleylacetate. 2-Chloro-5-methyl-cis-dienelactone + H2O <=> 2-Chloro-5-methylmaleylacetate (R09222, EC 3.1.1.45). Catalysed by carboxymethylenebutenolidase: A79E_4862, A79E_0701.

Name of this pathway: Toluene degradation - Klebsiella pneumoniae subsp. pneumoniae 1084 (serotype K1)
KEGG pathway kpp00623
Class: Metabolism > Xenobiotics biodegradation and metabolism
